# Fatty acid metabolism - Chitinophaga oryzae
KEGG pathway coy01212
Organism: Chitinophaga oryzae (Prokaryotes > Bacteria > Bacteroidota > Chitinophaga)
Genes are placed on KEGG's reference pathway by orthology. The organism may not use every step.
Class: Pathway map

Fatty acid biosynthesis, elongation (module M00083, complete in this genome)
(1) Acetyl-[acyl-carrier protein] + Malonyl-[acyl-carrier protein] => Acetoacetyl-[acp]. Acetyl-[acyl-carrier protein] + Malonyl-[acyl-carrier protein] <=> Acetoacetyl-[acp] + CO2 + Acyl-carrier protein (R04355, EC 2.3.1.179, 2.3.1.41). Catalysed by 3-oxoacyl-[acyl-carrier-protein] synthase I: HF329_17995, HF329_19570, HF329_19595, HF329_19625, HF329_30505; 3-oxoacyl-[acyl-carrier-protein] synthase II: fabF (HF329_00460), fabF (HF329_27465), fabF (HF329_28375).
(2) Acetoacetyl-[acp] => (3R)-3-Hydroxybutanoyl-[acyl-carrier protein]. (3R)-3-Hydroxybutanoyl-[acyl-carrier protein] + NADP+ <=> Acetoacetyl-[acp] + NADPH + H+ (R04533, EC 1.1.1.100). Catalysed by 3-oxoacyl-[acyl-carrier protein] reductase: HF329_01880, HF329_15475, HF329_16545, fabG (HF329_19630), HF329_21790, fabG (HF329_24690).
(3) (3R)-3-Hydroxybutanoyl-[acyl-carrier protein] => But-2-enoyl-[acyl-carrier protein]. (3R)-3-Hydroxybutanoyl-[acyl-carrier protein] <=> But-2-enoyl-[acyl-carrier protein] + H2O (R04428, EC 4.2.1.59). Catalysed by 3-hydroxyacyl-[acyl-carrier-protein] dehydratase: HF329_18000, HF329_19545; UDP-3-O-[3-hydroxymyristoyl] N-acetylglucosamine deacetylase / 3-hydroxyacyl-[acyl-carrier-protein] dehydratase: HF329_22585.
(4) But-2-enoyl-[acyl-carrier protein] => Butyryl-[acp]. Butyryl-[acp] + NAD+ <=> But-2-enoyl-[acyl-carrier protein] + NADH + H+ (R04429, EC 1.3.1.9). Catalysed by enoyl-[acyl-carrier protein] reductase I: HF329_30380; enoyl-[acyl-carrier protein] reductase II: HF329_28515. Alternatively: Butyryl-[acp] + NADP+ <=> But-2-enoyl-[acyl-carrier protein] + NADPH + H+ (R04430, EC 1.3.1.10). Catalysed by enoyl-[acyl-carrier protein] reductase I: HF329_30380.
(5) Butyryl-[acp] + Malonyl-[acyl-carrier protein] => 3-Oxohexanoyl-[acp]. Butyryl-[acp] + Malonyl-[acyl-carrier protein] <=> 3-Oxohexanoyl-[acp] + CO2 + Acyl-carrier protein (R04952, EC 2.3.1.179, 2.3.1.41). Catalysed by 3-oxoacyl-[acyl-carrier-protein] synthase I: HF329_17995, HF329_19570, HF329_19595, HF329_19625, HF329_30505; 3-oxoacyl-[acyl-carrier-protein] synthase II: fabF.
(6) 3-Oxohexanoyl-[acp] => (3R)-3-Hydroxyhexanoyl-[acyl-carrier protein]. (3R)-3-Hydroxyhexanoyl-[acyl-carrier protein] + NADP+ <=> 3-Oxohexanoyl-[acp] + NADPH + H+ (R04953, EC 1.1.1.100). Catalysed by 3-oxoacyl-[acyl-carrier protein] reductase: HF329_01880, HF329_15475, HF329_16545, fabG, HF329_21790.
(7) (3R)-3-Hydroxyhexanoyl-[acyl-carrier protein] => trans-Hex-2-enoyl-[acp]. (3R)-3-Hydroxyhexanoyl-[acyl-carrier protein] <=> trans-Hex-2-enoyl-[acp] + H2O (R04954, EC 4.2.1.59). Catalysed by 3-hydroxyacyl-[acyl-carrier-protein] dehydratase: HF329_18000, HF329_19545; UDP-3-O-[3-hydroxymyristoyl] N-acetylglucosamine deacetylase / 3-hydroxyacyl-[acyl-carrier-protein] dehydratase: HF329_22585.
(8) trans-Hex-2-enoyl-[acp] => Hexanoyl-[acp]. Hexanoyl-[acp] + NAD+ <=> trans-Hex-2-enoyl-[acp] + NADH + H+ (R04955, EC 1.3.1.9). Catalysed by enoyl-[acyl-carrier protein] reductase I: HF329_30380; enoyl-[acyl-carrier protein] reductase II: HF329_28515. Alternatively: Hexanoyl-[acp] + NADP+ <=> trans-Hex-2-enoyl-[acp] + NADPH + H+ (R04956, EC 1.3.1.10). Catalysed by enoyl-[acyl-carrier protein] reductase I: HF329_30380.
(9) Hexanoyl-[acp] + Malonyl-[acyl-carrier protein] => 3-Oxooctanoyl-[acp]. Hexanoyl-[acp] + Malonyl-[acyl-carrier protein] <=> 3-Oxooctanoyl-[acp] + CO2 + Acyl-carrier protein (R04957, EC 2.3.1.179, 2.3.1.41). Catalysed by 3-oxoacyl-[acyl-carrier-protein] synthase I: HF329_17995, HF329_19570, HF329_19595, HF329_19625, HF329_30505; 3-oxoacyl-[acyl-carrier-protein] synthase II: fabF.
(10) 3-Oxooctanoyl-[acp] => (3R)-3-Hydroxyoctanoyl-[acyl-carrier protein]. (3R)-3-Hydroxyoctanoyl-[acyl-carrier protein] + NADP+ <=> 3-Oxooctanoyl-[acp] + NADPH + H+ (R04536, EC 1.1.1.100). Catalysed by 3-oxoacyl-[acyl-carrier protein] reductase: HF329_01880, HF329_15475, HF329_16545, fabG, HF329_21790.
(11) (3R)-3-Hydroxyoctanoyl-[acyl-carrier protein] => trans-Oct-2-enoyl-[acp]. (3R)-3-Hydroxyoctanoyl-[acyl-carrier protein] <=> trans-Oct-2-enoyl-[acp] + H2O (R04537, EC 4.2.1.59). Catalysed by 3-hydroxyacyl-[acyl-carrier-protein] dehydratase: HF329_18000, HF329_19545; UDP-3-O-[3-hydroxymyristoyl] N-acetylglucosamine deacetylase / 3-hydroxyacyl-[acyl-carrier-protein] dehydratase: HF329_22585.
(12) trans-Oct-2-enoyl-[acp] => Octanoyl-[acp]. Octanoyl-[acp] + NAD+ <=> trans-Oct-2-enoyl-[acp] + NADH + H+ (R04958, EC 1.3.1.9). Catalysed by enoyl-[acyl-carrier protein] reductase I: HF329_30380; enoyl-[acyl-carrier protein] reductase II: HF329_28515. Alternatively: Octanoyl-[acp] + NADP+ <=> trans-Oct-2-enoyl-[acp] + NADPH + H+ (R04959, EC 1.3.1.10). Catalysed by enoyl-[acyl-carrier protein] reductase I: HF329_30380.
(13) Octanoyl-[acp] + Malonyl-[acyl-carrier protein] => 3-Oxodecanoyl-[acp]. Octanoyl-[acp] + Malonyl-[acyl-carrier protein] <=> 3-Oxodecanoyl-[acp] + CO2 + Acyl-carrier protein (R04960, EC 2.3.1.179, 2.3.1.41). Catalysed by 3-oxoacyl-[acyl-carrier-protein] synthase I: HF329_17995, HF329_19570, HF329_19595, HF329_19625, HF329_30505; 3-oxoacyl-[acyl-carrier-protein] synthase II: fabF.
(14) 3-Oxodecanoyl-[acp] => (3R)-3-Hydroxydecanoyl-[acyl-carrier protein]. (3R)-3-Hydroxydecanoyl-[acyl-carrier protein] + NADP+ <=> 3-Oxodecanoyl-[acp] + NADPH (R04534, EC 1.1.1.100). Catalysed by 3-oxoacyl-[acyl-carrier protein] reductase: HF329_01880, HF329_15475, HF329_16545, fabG, HF329_21790.
(15) (3R)-3-Hydroxydecanoyl-[acyl-carrier protein] => trans-Dec-2-enoyl-[acp]. (3R)-3-Hydroxydecanoyl-[acyl-carrier protein] <=> trans-Dec-2-enoyl-[acp] + H2O (R04535, EC 4.2.1.59). Catalysed by 3-hydroxyacyl-[acyl-carrier-protein] dehydratase: HF329_18000, HF329_19545; UDP-3-O-[3-hydroxymyristoyl] N-acetylglucosamine deacetylase / 3-hydroxyacyl-[acyl-carrier-protein] dehydratase: HF329_22585.
(16) trans-Dec-2-enoyl-[acp] => Decanoyl-[acp]. Decanoyl-[acp] + NAD+ <=> trans-Dec-2-enoyl-[acp] + NADH + H+ (R04961, EC 1.3.1.9). Catalysed by enoyl-[acyl-carrier protein] reductase I: HF329_30380; enoyl-[acyl-carrier protein] reductase II: HF329_28515. Alternatively: Decanoyl-[acp] + NADP+ <=> trans-Dec-2-enoyl-[acp] + NADPH + H+ (R04962, EC 1.3.1.10). Catalysed by enoyl-[acyl-carrier protein] reductase I: HF329_30380.
(17) Decanoyl-[acp] + Malonyl-[acyl-carrier protein] => 3-Oxododecanoyl-[acp]. Decanoyl-[acp] + Malonyl-[acyl-carrier protein] <=> 3-Oxododecanoyl-[acp] + CO2 + Acyl-carrier protein (R04963, EC 2.3.1.179, 2.3.1.41). Catalysed by 3-oxoacyl-[acyl-carrier-protein] synthase I: HF329_17995, HF329_19570, HF329_19595, HF329_19625, HF329_30505; 3-oxoacyl-[acyl-carrier-protein] synthase II: fabF.
(18) 3-Oxododecanoyl-[acp] => (3R)-3-Hydroxydodecanoyl-[acyl-carrier protein]. (3R)-3-Hydroxydodecanoyl-[acyl-carrier protein] + NADP+ <=> 3-Oxododecanoyl-[acp] + NADPH + H+ (R04964, EC 1.1.1.100). Catalysed by 3-oxoacyl-[acyl-carrier protein] reductase: HF329_01880, HF329_15475, HF329_16545, fabG, HF329_21790.
(19) (3R)-3-Hydroxydodecanoyl-[acyl-carrier protein] => trans-Dodec-2-enoyl-[acp]. (3R)-3-Hydroxydodecanoyl-[acyl-carrier protein] <=> trans-Dodec-2-enoyl-[acp] + H2O (R04965, EC 4.2.1.59). Catalysed by 3-hydroxyacyl-[acyl-carrier-protein] dehydratase: HF329_18000, HF329_19545; UDP-3-O-[3-hydroxymyristoyl] N-acetylglucosamine deacetylase / 3-hydroxyacyl-[acyl-carrier-protein] dehydratase: HF329_22585.
(20) trans-Dodec-2-enoyl-[acp] => Dodecanoyl-[acyl-carrier protein]. Dodecanoyl-[acyl-carrier protein] + NAD+ <=> trans-Dodec-2-enoyl-[acp] + NADH + H+ (R04724, EC 1.3.1.9). Catalysed by enoyl-[acyl-carrier protein] reductase I: HF329_30380; enoyl-[acyl-carrier protein] reductase II: HF329_28515. Alternatively: Dodecanoyl-[acyl-carrier protein] + NADP+ <=> trans-Dodec-2-enoyl-[acp] + NADPH + H+ (R04725, EC 1.3.1.10). Catalysed by enoyl-[acyl-carrier protein] reductase I: HF329_30380.
(21) Dodecanoyl-[acyl-carrier protein] + Malonyl-[acyl-carrier protein] => 3-Oxotetradecanoyl-[acp]. Dodecanoyl-[acyl-carrier protein] + Malonyl-[acyl-carrier protein] <=> 3-Oxotetradecanoyl-[acp] + CO2 + Acyl-carrier protein (R04726, EC 2.3.1.179, 2.3.1.41). Catalysed by 3-oxoacyl-[acyl-carrier-protein] synthase I: HF329_17995, HF329_19570, HF329_19595, HF329_19625, HF329_30505; 3-oxoacyl-[acyl-carrier-protein] synthase II: fabF.
(22) 3-Oxotetradecanoyl-[acp] => (3R)-3-Hydroxytetradecanoyl-[acyl-carrier protein]. (3R)-3-Hydroxytetradecanoyl-[acyl-carrier protein] + NADP+ <=> 3-Oxotetradecanoyl-[acp] + NADPH + H+ (R04566, EC 1.1.1.100). Catalysed by 3-oxoacyl-[acyl-carrier protein] reductase: HF329_01880, HF329_15475, HF329_16545, fabG, HF329_21790.
(23) (3R)-3-Hydroxytetradecanoyl-[acyl-carrier protein] => trans-Tetradec-2-enoyl-[acp]. (3R)-3-Hydroxytetradecanoyl-[acyl-carrier protein] <=> trans-Tetradec-2-enoyl-[acp] + H2O (R04568, EC 4.2.1.59). Catalysed by 3-hydroxyacyl-[acyl-carrier-protein] dehydratase: HF329_18000, HF329_19545; UDP-3-O-[3-hydroxymyristoyl] N-acetylglucosamine deacetylase / 3-hydroxyacyl-[acyl-carrier-protein] dehydratase: HF329_22585.
(24) trans-Tetradec-2-enoyl-[acp] => Tetradecanoyl-[acp]. Tetradecanoyl-[acp] + NAD+ <=> trans-Tetradec-2-enoyl-[acp] + NADH + H+ (R04966, EC 1.3.1.9). Catalysed by enoyl-[acyl-carrier protein] reductase I: HF329_30380; enoyl-[acyl-carrier protein] reductase II: HF329_28515. Alternatively: Tetradecanoyl-[acp] + NADP+ <=> trans-Tetradec-2-enoyl-[acp] + NADPH + H+ (R04967, EC 1.3.1.10). Catalysed by enoyl-[acyl-carrier protein] reductase I: HF329_30380.
(25) Tetradecanoyl-[acp] + Malonyl-[acyl-carrier protein] => 3-Oxohexadecanoyl-[acp]. Tetradecanoyl-[acp] + Malonyl-[acyl-carrier protein] <=> 3-Oxohexadecanoyl-[acp] + CO2 + Acyl-carrier protein (R04968, EC 2.3.1.179, 2.3.1.41). Catalysed by 3-oxoacyl-[acyl-carrier-protein] synthase I: HF329_17995, HF329_19570, HF329_19595, HF329_19625, HF329_30505; 3-oxoacyl-[acyl-carrier-protein] synthase II: fabF.
(26) 3-Oxohexadecanoyl-[acp] => (3R)-3-Hydroxypalmitoyl-[acyl-carrier protein]. (3R)-3-Hydroxypalmitoyl-[acyl-carrier protein] + NADP+ <=> 3-Oxohexadecanoyl-[acp] + NADPH + H+ (R04543, EC 1.1.1.100). Catalysed by 3-oxoacyl-[acyl-carrier protein] reductase: HF329_01880, HF329_15475, HF329_16545, fabG, HF329_21790.
(27) (3R)-3-Hydroxypalmitoyl-[acyl-carrier protein] => trans-Hexadec-2-enoyl-[acp]. (3R)-3-Hydroxypalmitoyl-[acyl-carrier protein] <=> trans-Hexadec-2-enoyl-[acp] + H2O (R04544, EC 4.2.1.59). Catalysed by 3-hydroxyacyl-[acyl-carrier-protein] dehydratase: HF329_18000, HF329_19545; UDP-3-O-[3-hydroxymyristoyl] N-acetylglucosamine deacetylase / 3-hydroxyacyl-[acyl-carrier-protein] dehydratase: HF329_22585.
(28) trans-Hexadec-2-enoyl-[acp] => Hexadecanoyl-[acp]. Hexadecanoyl-[acp] + NAD+ <=> trans-Hexadec-2-enoyl-[acp] + NADH + H+ (R04969, EC 1.3.1.9). Catalysed by enoyl-[acyl-carrier protein] reductase I: HF329_30380; enoyl-[acyl-carrier protein] reductase II: HF329_28515. Alternatively: Hexadecanoyl-[acp] + NADP+ <=> trans-Hexadec-2-enoyl-[acp] + NADPH + H+ (R04970, EC 1.3.1.10). Catalysed by enoyl-[acyl-carrier protein] reductase I: HF329_30380.

Fatty acid biosynthesis, initiation (module M00082, complete in this genome)
(1) Acetyl-CoA => Malonyl-CoA. ATP + Acetyl-CoA + HCO3- <=> ADP + Orthophosphate + Malonyl-CoA (R00742, EC 6.4.1.2). Catalysed by acetyl-CoA carboxylase, biotin carboxylase subunit: accC (HF329_20655), accC (HF329_21520); acetyl-CoA carboxylase carboxyl transferase subunit alpha: HF329_13455, HF329_31205; acetyl-CoA carboxylase carboxyl transferase subunit beta: HF329_06730; acetyl-CoA carboxylase biotin carboxyl carrier protein: accB (HF329_20660).
(2) Malonyl-CoA => Malonyl-[acyl-carrier protein]. Malonyl-CoA + Acyl-carrier protein <=> CoA + Malonyl-[acyl-carrier protein] (R01626, EC 2.3.1.39). Catalysed by [acyl-carrier-protein] S-malonyltransferase: fabD (HF329_30020).
(3) From the substrate of step 1: Acetyl-CoA => Acetyl-[acyl-carrier protein]. Reaction R01624. No gene is listed for this step.
(4) Acetyl-[acyl-carrier protein] + Malonyl-[acyl-carrier protein] => Acetoacetyl-[acp]. Reaction R04355 (HF329_17995, HF329_19570, HF329_19595, HF329_19625, HF329_30505, fabF), as in step 1 of module M00083.
  Alternative to steps 3-4: Acetyl-CoA + Malonyl-[acyl-carrier protein] => Acetoacetyl-[acp]. Acetyl-CoA + Malonyl-[acyl-carrier protein] <=> Acetoacetyl-[acp] + CoA + CO2 (R10707, EC 2.3.1.180). Catalysed by 3-oxoacyl-[acyl-carrier-protein] synthase III: HF329_05890, HF329_11950, HF329_18100, HF329_30060, HF329_30475.

beta-Oxidation (module M00087, partly present)
(1) Palmitoyl-CoA => trans-Hexadec-2-enoyl-CoA. Reaction R01279. No gene is listed for this step.
(2) trans-Hexadec-2-enoyl-CoA <=> (S)-3-Hydroxyhexadecanoyl-CoA. (S)-3-Hydroxyhexadecanoyl-CoA <=> trans-Hexadec-2-enoyl-CoA + H2O (R04738, EC 4.2.1.17). Catalysed by enoyl-CoA hydratase: HF329_16480.
(3) (S)-3-Hydroxyhexadecanoyl-CoA <=> 3-Oxopalmitoyl-CoA. (S)-3-Hydroxyhexadecanoyl-CoA + NAD+ <=> 3-Oxopalmitoyl-CoA + NADH + H+ (R04737, EC 1.1.1.35). Catalysed by 3-hydroxyacyl-CoA dehydrogenase: HF329_29565.
(4) 3-Oxopalmitoyl-CoA <=> Tetradecanoyl-CoA + Acetyl-CoA. Tetradecanoyl-CoA + Acetyl-CoA <=> CoA + 3-Oxopalmitoyl-CoA (R03991, EC 2.3.1.16). Catalysed by acetyl-CoA acyltransferase: HF329_29370.
(5) Tetradecanoyl-CoA => trans-Tetradec-2-enoyl-CoA. Reaction R03990. No gene is listed for this step.
(6) trans-Tetradec-2-enoyl-CoA <=> (S)-3-Hydroxytetradecanoyl-CoA. (S)-3-Hydroxytetradecanoyl-CoA <=> trans-Tetradec-2-enoyl-CoA + H2O (R04740, EC 4.2.1.17). Catalysed by enoyl-CoA hydratase: HF329_16480.
(7) (S)-3-Hydroxytetradecanoyl-CoA <=> 3-Oxotetradecanoyl-CoA. (S)-3-Hydroxytetradecanoyl-CoA + NAD+ <=> 3-Oxotetradecanoyl-CoA + NADH (R04739, EC 1.1.1.35). Catalysed by 3-hydroxyacyl-CoA dehydrogenase: HF329_29565.
(8) 3-Oxotetradecanoyl-CoA <=> Lauroyl-CoA + Acetyl-CoA. Lauroyl-CoA + Acetyl-CoA <=> CoA + 3-Oxotetradecanoyl-CoA (R03858, EC 2.3.1.16). Catalysed by acetyl-CoA acyltransferase: HF329_29370.
(9) Lauroyl-CoA => 2-trans-Dodecenoyl-CoA. Reaction R03857. No gene is listed for this step.
(10) 2-trans-Dodecenoyl-CoA <=> (S)-3-Hydroxydodecanoyl-CoA. (S)-3-Hydroxydodecanoyl-CoA <=> 2-trans-Dodecenoyl-CoA + H2O (R04170, EC 4.2.1.17). Catalysed by enoyl-CoA hydratase: HF329_16480.
(11) (S)-3-Hydroxydodecanoyl-CoA <=> 3-Oxododecanoyl-CoA. (S)-3-Hydroxydodecanoyl-CoA + NAD+ <=> 3-Oxododecanoyl-CoA + NADH + H+ (R04741, EC 1.1.1.35). Catalysed by 3-hydroxyacyl-CoA dehydrogenase: HF329_29565.
(12) 3-Oxododecanoyl-CoA <=> Decanoyl-CoA + Acetyl-CoA. Decanoyl-CoA + Acetyl-CoA <=> CoA + 3-Oxododecanoyl-CoA (R04742, EC 2.3.1.16). Catalysed by acetyl-CoA acyltransferase: HF329_29370.
(13) Decanoyl-CoA => trans-Dec-2-enoyl-CoA. Reaction R04754. No gene is listed for this step.
(14) trans-Dec-2-enoyl-CoA <=> (S)-Hydroxydecanoyl-CoA. (S)-Hydroxydecanoyl-CoA <=> trans-Dec-2-enoyl-CoA + H2O (R04744, EC 4.2.1.17). Catalysed by enoyl-CoA hydratase: HF329_16480.
(15) (S)-Hydroxydecanoyl-CoA <=> 3-Oxodecanoyl-CoA. (S)-Hydroxydecanoyl-CoA + NAD+ <=> 3-Oxodecanoyl-CoA + NADH + H+ (R04743, EC 1.1.1.35). Catalysed by 3-hydroxyacyl-CoA dehydrogenase: HF329_29565.
(16) 3-Oxodecanoyl-CoA <=> Octanoyl-CoA + Acetyl-CoA. Octanoyl-CoA + Acetyl-CoA <=> CoA + 3-Oxodecanoyl-CoA (R03778, EC 2.3.1.16). Catalysed by acetyl-CoA acyltransferase: HF329_29370.
(17) Octanoyl-CoA => trans-Oct-2-enoyl-CoA. Reaction R03777. No gene is listed for this step.
(18) trans-Oct-2-enoyl-CoA <=> (S)-3-Hydroxyoctanoyl-CoA. (S)-3-Hydroxyoctanoyl-CoA <=> trans-Oct-2-enoyl-CoA + H2O (R04746, EC 4.2.1.17). Catalysed by enoyl-CoA hydratase: HF329_16480.
(19) (S)-3-Hydroxyoctanoyl-CoA <=> 3-Oxooctanoyl-CoA. (S)-3-Hydroxyoctanoyl-CoA + NAD+ <=> 3-Oxooctanoyl-CoA + NADH + H+ (R04745, EC 1.1.1.35). Catalysed by 3-hydroxyacyl-CoA dehydrogenase: HF329_29565.
(20) 3-Oxooctanoyl-CoA <=> Hexanoyl-CoA + Acetyl-CoA. Hexanoyl-CoA + Acetyl-CoA <=> CoA + 3-Oxooctanoyl-CoA (R04747, EC 2.3.1.16). Catalysed by acetyl-CoA acyltransferase: HF329_29370.
(21) Hexanoyl-CoA => trans-Hex-2-enoyl-CoA. Reaction R04751. No gene is listed for this step.
(22) trans-Hex-2-enoyl-CoA <=> (S)-Hydroxyhexanoyl-CoA. (S)-Hydroxyhexanoyl-CoA <=> trans-Hex-2-enoyl-CoA + H2O (R04749, EC 4.2.1.17). Catalysed by enoyl-CoA hydratase: HF329_16480.
(23) (S)-Hydroxyhexanoyl-CoA <=> 3-Oxohexanoyl-CoA. (S)-Hydroxyhexanoyl-CoA + NAD+ <=> 3-Oxohexanoyl-CoA + NADH + H+ (R04748, EC 1.1.1.35). Catalysed by 3-hydroxyacyl-CoA dehydrogenase: HF329_29565.
(24) 3-Oxohexanoyl-CoA <=> Butanoyl-CoA + Acetyl-CoA. Acetyl-CoA + Butanoyl-CoA <=> CoA + 3-Oxohexanoyl-CoA (R01177, EC 2.3.1.16, 2.3.1.9). Catalysed by acetyl-CoA C-acetyltransferase: HF329_18485, HF329_32650; acetyl-CoA acyltransferase: HF329_29370.
(25) Butanoyl-CoA <=> Crotonoyl-CoA. Reaction R01175. No gene is listed for this step.
(26) Crotonoyl-CoA <=> (S)-3-Hydroxybutanoyl-CoA. (S)-3-Hydroxybutanoyl-CoA <=> Crotonoyl-CoA + H2O (R03026, EC 4.2.1.17). Catalysed by enoyl-CoA hydratase: HF329_16480.
(27) (S)-3-Hydroxybutanoyl-CoA <=> Acetoacetyl-CoA. (S)-3-Hydroxybutanoyl-CoA + NAD+ <=> Acetoacetyl-CoA + NADH + H+ (R01975, EC 1.1.1.35). Catalysed by 3-hydroxyacyl-CoA dehydrogenase: HF329_29565.
(28) Acetoacetyl-CoA <=> Acetyl-CoA. 2 Acetyl-CoA <=> CoA + Acetoacetyl-CoA (R00238, EC 2.3.1.16, 2.3.1.9). Catalysed by acetyl-CoA C-acetyltransferase: HF329_18485, HF329_32650; acetyl-CoA acyltransferase: HF329_29370.

Further reactions
  Hexadecanoic acid => Palmitoyl-CoA. ATP + Hexadecanoic acid + CoA <=> AMP + Palmitoyl-CoA + Diphosphate (R01280, EC 6.2.1.3). Catalysed by long-chain-fatty-acid---CoA ligase: HF329_10875, HF329_23200.
  Hexadecanoyl-[acp] => 3-Oxostearoyl-[acp]. Hexadecanoyl-[acp] + Malonyl-[acyl-carrier protein] <=> 3-Oxostearoyl-[acp] + Acyl-carrier protein + CO2 (R07762, EC 2.3.1.179, 2.3.1.41). Catalysed by 3-oxoacyl-[acyl-carrier-protein] synthase I: HF329_17995, HF329_19570, HF329_19595, HF329_19625, HF329_30505; 3-oxoacyl-[acyl-carrier-protein] synthase II: fabF.
  3-Oxostearoyl-[acp] => (3R)-3-Hydroxyoctadecanoyl-[acyl-carrier protein]. 3-Oxostearoyl-[acp] + NADPH + H+ <=> (3R)-3-Hydroxyoctadecanoyl-[acyl-carrier protein] + NADP+ (R07763, EC 1.1.1.100). Catalysed by 3-oxoacyl-[acyl-carrier protein] reductase: HF329_01880, HF329_15475, HF329_16545, fabG, HF329_21790.
  (3R)-3-Hydroxyoctadecanoyl-[acyl-carrier protein] => (2E)-Octadecenoyl-[acp]. (3R)-3-Hydroxyoctadecanoyl-[acyl-carrier protein] <=> (2E)-Octadecenoyl-[acp] + H2O (R07764, EC 2.3.1.-, 4.2.1.-). Catalysed by 3-hydroxyacyl-[acyl-carrier-protein] dehydratase: HF329_18000, HF329_19545.
  (2E)-Octadecenoyl-[acp] => Octadecanoyl-[acyl-carrier protein]. (2E)-Octadecenoyl-[acp] + NADH + H+ <=> Octadecanoyl-[acyl-carrier protein] + NAD+ (R07765, EC 1.3.1.9). Catalysed by enoyl-[acyl-carrier protein] reductase I: HF329_30380; enoyl-[acyl-carrier protein] reductase II: HF329_28515.
  Links Stearoyl-CoA and Oleoyl-CoA. Stearoyl-CoA + 2 Ferrocytochrome b5 + Oxygen + 2 H+ <=> Oleoyl-CoA + 2 Ferricytochrome b5 + 2 H2O (R02222, EC 1.14.19.1). Catalysed by stearoyl-CoA desaturase (Delta-9 desaturase): HF329_03975, HF329_08780, HF329_14840.

Modules complete in this genome
  beta-Oxidation, acyl-CoA synthesis (M00086)
  Fatty acid biosynthesis, initiation (M00082)
  Fatty acid biosynthesis, elongation (M00083)
